# De Novo Triacylglycerol Biosynthesis TG(14:1(9Z)/22:0/24:1(15Z)) (SMP0064707, PW065717)

Organism: Mus musculus
Category: Metabolic

## Steps
1. NADH + Dihydroxyacetone phosphate + Hydrogen Ion => NAD + Glycerol 3-phosphate; catalyst: Glycerol-3-phosphate dehydrogenase [NAD(+)], cytoplasmic (Gpd1)
2. Myristoleoyl-CoA + Glycerol 3-phosphate => Coenzyme A + LPA(14:1(9Z)/0:0); catalyst: Glycerol-3-phosphate acyltransferase 1, mitochondrial (Gpam)
3. Transport: LPA(14:1(9Z)/0:0) [Mitochondrial Outer Membrane] => LPA(14:1(9Z)/0:0) [Endoplasmic Reticulum Membrane]
4. Docosanoyl-CoA + LPA(14:1(9Z)/0:0) => Coenzyme A + PA(14:1(9Z)/22:0); catalyst: 1-acyl-sn-glycerol-3-phosphate acyltransferase beta (Agpat2)
5. Water + PA(14:1(9Z)/22:0) => Phosphate + DG(14:1(9Z)/22:0/0:0); catalyst: Phosphatidate phosphatase LPIN1 (Lpin1)
6. Nervonoyl-CoA + DG(14:1(9Z)/22:0/0:0) => Coenzyme A + TG(14:1(9Z)/22:0/24:1(15Z)); catalyst: Diacylglycerol O-acyltransferase 1 (Dgat1)

## Linked pathways
Glycolysis via Dihydroxyacetone phosphate

## Proteins
Diacylglycerol O-acyltransferase 1 (Dgat1, Q9Z2A7); Glycerol-3-phosphate acyltransferase 1, mitochondrial (Gpam, Q61586); Phosphatidate phosphatase LPIN1 (Lpin1, Q91ZP3); 1-acyl-sn-glycerol-3-phosphate acyltransferase beta (Agpat2, Q8K3K7); Glycerol-3-phosphate dehydrogenase [NAD(+)], cytoplasmic (Gpd1, P13707)

## Metabolites
Coenzyme A; DG(14:1(9Z)/22:0/0:0); Dihydroxyacetone phosphate; Docosanoyl-CoA; Glycerol 3-phosphate; Hydrogen Ion; LPA(14:1(9Z)/0:0); Myristoleoyl-CoA; NAD; NADH; Nervonoyl-CoA; PA(14:1(9Z)/22:0); Phosphate; TG(14:1(9Z)/22:0/24:1(15Z)); Water

## Summary
A triglyceride (TG, triacylglycerol, TAG, or triacylglyceride) is an ester derived from glycerol and three fatty acids. Triglycerides are the main constituents of body fat in humans and other animals, as well as vegetable fat. They are also present in the blood to enable the bidirectional transference of adipose fat and blood glucose from the liver, and are a major component of human skin oils (Wikipedia). De novo biosynthesis of triglycerides is also known as the phosphatidic acid pathway, and it is mainly associated with the liver and adipose tissue. All membrane-localized enzymes are coloured dark green in the image. First, dihydroxyacetone phosphate (or glycerone phosphate) from glycolysis is used by the cytosolic enzyme glycerol-3-phosphate dehydrogenase [NAD(+)] to synthesize sn-glycerol 3-phosphate. Second, the mitochondrial outer membrane enzyme glycerol-3-phosphate acyltransferase esterifies an acyl-group to the sn-1 position of sn-glycerol 3-phosphate to form 1-acyl-sn-glycerol 3-phosphate (lysophosphatidic acid or LPA). The next three steps are localized to the endoplasmic reticulum membrane. The enzyme 1-acyl-sn-glycerol-3-phosphate acyltransferase converts LPA into phosphatidic acid (1,2-diacyl-sn-glycerol 3-phosphate) by esterifying an acyl-group to the sn-2 position of the glycerol backbone. Next, magnesium-dependent phosphatidate phosphatase catalyzes the conversion of phosphatidic acid into diacylglycerol. Last, the enzyme diacylglycerol O-acyltransferase synthesizes triacylglycerol from diacylglycerol and a fatty acyl-CoA.